Ubiquinone and other terpenoid-quinone biosynthesis - Neisseria meningitidis Z2491 (serogroup A)
KEGG pathway nma00130
Organism: Neisseria meningitidis Z2491 (serogroup A) (Prokaryotes > Bacteria > Betaproteobacteria > Neisseria)
Genes are placed on KEGG's reference pathway by orthology. The organism may not use every step.
Class: Metabolism > Metabolism of cofactors and vitamins

Ubiquinone (UQ), also called coenzyme Q, and plastoquinone (PQ) are electron carriers in oxidative phosphorylation and photosynthesis, respectively. The quinoid nucleus of ubiquinone is derived from the shikimate pathway; 4-hydroxybenzoate is directly formed from chorismate in bacteria, while it can be formed from either chorismate or tyrosine in yeast. The following biosynthesis of terpenoid moiety involves reactions of prenylation, decarboxylation, and three hydroxylations alternating with three methylations. The order of these reactions are somewhat different between bacteria and yeast. Phylloquinone (vitamin K1), menaquinone (vitamin K2), and tocopherol (vitamin E) are fat-soluble vitamins. Phylloquinone is a compound present in all photosynthetic plants serving as a cofactor for photosystem I-mediated electron transport. Menaquinone is an obligatory component of the electron-transfer pathway in bacteria.

## Ubiquinone biosynthesis, prokaryotes, chorismate (+ polyprenyl-PP) => ubiquinol (module M00117, partly present)
1. Chorismate <=> 4-Hydroxybenzoate. 4-Hydroxybenzoate + Pyruvate <=> Chorismate (R01302, EC 4.1.3.40). Catalysed by chorismate lyase: NMA0944.
2. 4-Hydroxybenzoate + all-trans-Polyprenyl diphosphate => 4-Hydroxy-3-polyprenylbenzoate. all-trans-Polyprenyl diphosphate + 4-Hydroxybenzoate <=> 4-Hydroxy-3-polyprenylbenzoate + Diphosphate (R05000, EC 2.5.1.39). Catalysed by 4-hydroxybenzoate polyprenyltransferase: NMA0945.
3. 4-Hydroxy-3-polyprenylbenzoate => 2-Polyprenylphenol. 2-Polyprenylphenol + CO2 <=> 4-Hydroxy-3-polyprenylbenzoate (R04985, EC 4.1.1.98). Catalysed by 4-hydroxy-3-polyprenylbenzoate decarboxylase: NMA1952; flavin prenyltransferase: NMA0507.
4. 2-Polyprenylphenol => 2-Polyprenyl-6-hydroxyphenol. Reaction R08768. No gene is listed for this step.
5. 2-Polyprenyl-6-hydroxyphenol => 2-Polyprenyl-6-methoxyphenol. 2-Polyprenyl-6-hydroxyphenol + S-Adenosyl-L-methionine <=> 2-Polyprenyl-6-methoxyphenol + S-Adenosyl-L-homocysteine (R08769, EC 2.1.1.222). Catalysed by 2-polyprenyl-6-hydroxyphenyl methylase / 3-demethylubiquinone-9 3-methyltransferase: NMA0410.
6. 2-Polyprenyl-6-methoxyphenol => 2-Methoxy-6-all-trans-polyprenyl-1,4-benzoquinol. Reaction R12658. No gene is listed for this step.
7. 2-Methoxy-6-all-trans-polyprenyl-1,4-benzoquinol => 5-Methoxy-2-methyl-3-(all-trans-polyprenyl)benzene-1,4-diol. S-Adenosyl-L-methionine + 2-Methoxy-6-all-trans-polyprenyl-1,4-benzoquinol <=> S-Adenosyl-L-homocysteine + 5-Methoxy-2-methyl-3-(all-trans-polyprenyl)benzene-1,4-diol (R09737, EC 2.1.1.201). Catalysed by demethylmenaquinone methyltransferase / 2-methoxy-6-polyprenyl-1,4-benzoquinol methylase: NMA0956.
8. 5-Methoxy-2-methyl-3-(all-trans-polyprenyl)benzene-1,4-diol => 3-Demethylubiquinol. Reaction R12067. No gene is listed for this step.
9. 3-Demethylubiquinol => Ubiquinol. S-Adenosyl-L-methionine + 3-Demethylubiquinol <=> S-Adenosyl-L-homocysteine + Ubiquinol (R12657, EC 2.1.1.64). Catalysed by 2-polyprenyl-6-hydroxyphenyl methylase / 3-demethylubiquinone-9 3-methyltransferase: NMA0410.

## Further reactions
* Demethylmenaquinol => Menaquinol. Demethylmenaquinol + S-Adenosyl-L-methionine <=> Menaquinol + S-Adenosyl-L-homocysteine (R09736, EC 2.1.1.163). Catalysed by demethylmenaquinone methyltransferase / 2-methoxy-6-polyprenyl-1,4-benzoquinol methylase: NMA0956.
* 2-Polyprenyl-6-methoxy-1,4-benzoquinone + S-Adenosyl-L-methionine <=> 2-Polyprenyl-3-methyl-6-methoxy-1,4-benzoquinone + S-Adenosyl-L-homocysteine (R08774). Catalysed by demethylmenaquinone methyltransferase / 2-methoxy-6-polyprenyl-1,4-benzoquinol methylase: NMA0956.
